modelPP_Inulinase (edkerk/pcSecYeastSpecies), a genome-scale metabolic model of Komagataella phaffii GS115: subsystems with one or two reactions
The model file names no subsystems; reactions are grouped by the subsystem or pathway that their identifiers have in BiGG, VMH, KEGG or MetaCyc, so a group may be only a fragment of its pathway.

- G10694 [endoplasmic reticulum] ⇌ G10694 [Golgi]. m7masnB transport from endoplasmic reticulum to Golgi apparatus, no gene assigned.
Subsystem: N-Glycan biosynthesis

- NAD+ + 2-Hydroxybutyrate ⇌ H+ + NADH + 2-Oxobutanoate in the cytoplasm. 2-Hydroxybutyrate:NAD+ oxidoreductase (EC 1.1.1.27), no gene assigned.
- ATP + CoA + Acetoacetate ⇌ Diphosphate + AMP + Acetoacetyl-CoA in the mitochondrion. Acetoacetyl-CoA:acetate CoA-transferase (EC 6.2.1.16), no gene assigned.
Subsystem: Propanoate metabolism

- H2O + 4-Acetamidobutanoate → Acetate + 4-Aminobutanoate in the cytoplasm. 4-acetamidobutyrate deacetylase (EC 3.5.1.63), no gene assigned.
Subsystem: Other Amino Acid Metabolism

- H2O + Oxygen + Aminoacetone → Ammonium + H2O2 + Methylglyoxal in the cytoplasm. Aminoacetone:oxygen oxidoreductase(deaminating)(flavin-containing) (EC 1.4.3.21, 1.4.3.4, 1.4.3.6), no gene assigned.
- Dihydroxyacetone phosphate → Phosphate + Methylglyoxal in the cytoplasm. methylglyoxal synthase (EC 4.2.3.3), no gene assigned.
Subsystem: Methylglyoxal Metabolism

- H+ + L-2-Amino-3-oxobutanoate → CO2 + Aminoacetone in the cytoplasm. L-2-amino-3-oxobutanoate decarboxylation (spontaneous) (EC 1.1.1.381), no gene assigned.
- H+ + Oxaloglutarate ⇌ CO2 + 2-Oxoadipate in the mitochondrion. non-enzymatic reaction (EC 1.1.1.286, 1.1.1.87), no gene assigned.
Subsystem: Threonine and Lysine Metabolism

- NADP + D-Arabinose → H+ + NADPH + D-Arabinono-1,4-lactone in the cytoplasm. D-arabinose 1-dehydrogenase (NADP) (EC 1.1.1.117), no gene assigned.
Subsystem: Arabinose Metabolism

- H+ + Oxygen + NADPH + Tetradecanoyl-CoA → 2 H2O + NADP + Tetradecenoyl-CoA in the cytoplasm. Myristicoyl-CoA desaturase (n-C14:0CoA -> n-C14:1CoA) (EC 1.14.19.1), no gene assigned.
Subsystem: Fatty acid biosynthesis

- H2O + D-Gal-alpha-1->6D-Glucose → D-Glucose + D-Galactose in the cytoplasm. alpha-D-glucoside glucohydrase (EC 3.2.1.20, 3.2.1.22), no gene assigned.
- H2O + Galactosylglycerol ⇌ Glycerol + D-Galactose in the cytoplasm. Galactosylglycerol galactohydrolase (EC 3.2.1.22), no gene assigned.
Subsystem: Galactose metabolism

- H+ + ATP + Pantetheine 4'-phosphate → Diphosphate + Dephospho-CoA in the mitochondrion. panthetheine-phosphate adenylyltransferase (EC 2.7.7.3), no gene assigned.
- ATP + Dephospho-CoA → H+ + ADP + CoA in the mitochondrion. dephospho-CoA kinase, mitochondrial (EC 2.7.1.24), no gene assigned.
Subsystem: Pantothenate and CoA biosynthesis

- H+ + ATP + FMN → Diphosphate + FAD in the mitochondrion. FMN adenylyltransferase (EC 2.7.7.2), no gene assigned.
- H2O + FAD → 2 H+ + AMP + FMN in the cytoplasm. FAD diphosphatase (EC 3.6.1.18, 3.6.1.9), no gene assigned.
Subsystem: Riboflavin metabolism

- CoA + L-2-Amino-3-oxobutanoate → Acetyl-CoA + Glycine in the cytoplasm. glycine C-acetyltransferase (EC 2.3.1.29, 2.3.1.37), no gene assigned.
Subsystem: Glycine and Serine Metabolism

- H2O + NAD+ → H+ + Nicotinamide + ADP-ribose in the mitochondrion. NAD nucleosidase, mitochondrial (EC 3.2.2.5, 3.2.2.6, 3.5.1.-), no gene assigned.
- H2O + NADP → Phosphate + NAD+ in the mitochondrion. NADP phosphatase (EC 3.1.3.-, 3.1.3.1, 3.1.3.2), no gene assigned.
Subsystem: NAD Biosynthesis

- NAD+ + CoA + 2-Oxobutanoate → CO2 + NADH + Propanoyl-CoA in the mitochondrion. 2-Oxobutanoate dehydrogenase, cytosolic, no gene assigned.
Subsystem: Glycine, serine and threonine metabolism

- H2O + H+ + L-1-Pyrroline-3-hydroxy-5-carboxylate ⇌ L-4-Hydroxyglutamate semialdehyde in the mitochondrion. L-1-Pyrroline-3-hydroxy-5-carboxylate spontaneous conversion to L-4-Hydroxyglutamate semialdehyde, no gene assigned.
Subsystem: Glyoxylate Biosynthesis

- Phosphate + N-Ribosylnicotinamide ⇌ H+ + Nicotinamide + alpha-D-Ribose 1-phosphate in the cytoplasm. purine-nucleoside phosphorylase (EC 2.4.2, 2.4.2.1), no gene assigned.
Subsystem: NAD Metabolism

- H+ [cytoplasm] + Pyruvate [cytoplasm] ⇌ H+ [peroxisome] + Pyruvate [peroxisome]. pyruvate peroxisomal transport via proton symport, no gene assigned.
- D-Alanine [cytoplasm] ⇌ D-Alanine [peroxisome]. D-Alanine transport to perixosome, no gene assigned.
Subsystem: D-Alanine metabolism

- L-Cysteine + O-Succinyl-L-homoserine → H+ + Succinate + L-Cystathionine in the cytoplasm. O-succinylhomoserine lyase (L-cysteine) (EC 2.5.1.48), no gene assigned.
- H2O + O-Succinyl-L-homoserine ⇌ H+ + Ammonium + Succinate + 2-Oxobutanoate in the cytoplasm. O-succinylhomoserine lyase (elimination), reversible (EC 2.5.1.48, 4.2.99.9, 4.3.1), no gene assigned.
Subsystem: Methionine Metabolism

- NAD+ + Xylitol → H+ + NADH + D-Xylulose in the cytoplasm. xylitol dehydrogenase (D-xyulose-forming) (EC 1.1.1.14, 1.1.1.9), no gene assigned.
Subsystem: Pentose and glucuronate interconversions

- NAD+ + Pyruvate + Glyceraldehyde 3-phosphate + O-Phospho-4-hydroxy-L-threonine → 2 H2O + Phosphate + 2 CO2 + NADH + Pyridoxine 5'-phosphate in the cytoplasm. pyridoxine 5'-phosphate synthase, no gene assigned.
Subsystem: Vitamin B6 metabolism

- H2O + CO2 ⇌ H+ + Bicarbonate in the cytoplasm. HCO3 equilibration reaction (EC 4.2.1.1), no gene assigned.
Subsystem: Butanoate metabolism

- H2O + CO2 ⇌ H+ + Bicarbonate in the mitochondrion. HCO3 equilibration reaction (EC 4.2.1.1), no gene assigned.
Subsystem: Urea cycle/amino group metabolism

- H2O + CO2 ⇌ H+ + Bicarbonate in the nucleus. HCO3 equilibrium reaction, nuclear (EC 4.2.1.1), no gene assigned.
Subsystem: --

- D-Glucosamine 1-phosphate ⇌ D-Glucosamine 6-phosphate in the cytoplasm. phosphoglucosamine mutase (EC 5.4.2.10), no gene assigned.
Subsystem: Cell Envelope Biosynthesis

- Isopentenyl diphosphate + Geranylgeranyl diphosphate → Diphosphate + All trans Pentaprenyl diphosphate in the cytoplasm. geranylgeranyltranstransferase (EC 2.5.1.81), no gene assigned.
Subsystem: Terpenoid backbone biosynthesis

- 4-Aminobenzoate [cytoplasm] ⇌ 4-Aminobenzoate [extracellular]. 4-Aminobenzoate mitochondrial transport via diffusion, no gene assigned.
Subsystem: Transport of unknown mechanism

- H2O + 3-Sulfinylpyruvate → H+ + Pyruvate + Sulfite in the cytoplasm. 3-sulfinopyruvate hydrolase (spotaneous reaction) (EC 3.13.1), no gene assigned.
- L-Serine + Acetyl-CoA → CoA + O-Acetyl-L-serine in the cytoplasm. serine O-acetyltransferase (EC 2.3.1.30), no gene assigned.
Subsystem: Cysteine Metabolism

- CoA + Acetoacetyl-CoA → 2 Acetyl-CoA in the peroxisome. acetyl-CoA C-acetyltransferase, mitochondrial (EC 2.3.1.9), no gene assigned.
- Hydroxymethylglutaryl-CoA → Acetyl-CoA + Acetoacetate in the mitochondrion. hydroxymethylglutaryl-CoA lyase (EC 4.1.3.4), no gene assigned.
Subsystem: Cholesterol metabolism

- Citrate ⇌ Isocitrate in the peroxisome. aconitase (EC 4.2.1.3), no gene assigned.
Subsystem: TCA cycle

- H2O + acyl carrier protein → H+ + Apo-[acyl-carrier-protein] + Pantetheine 4'-phosphate in the cytoplasm. [acyl-carrier-protein] phosphodiesterase (EC 3.1.4.14), no gene assigned.
Subsystem: Vitamins & Cofactor Biosynthesis

- 4-Hydroxy-2-oxoglutarate → Pyruvate + Glyoxylate in the cytoplasm. 2-dehydro-3-deoxy-phosphogluconate aldolase (EC 4.1.3.16, 4.1.3.42), no gene assigned.
Subsystem: Glyoxylate and dicarboxylate metabolism

- H2O + Crotonoyl-CoA → (S)-3-Hydroxybutanoyl-CoA in the cytoplasm. 3-hydroxyacyl-CoA dehydratase (3-hydroxybutanoyl-CoA) (EC 4.2.1.150, 4.2.1.17, 4.2.1.55), no gene assigned.
- NAD+ + (S)-3-Hydroxybutanoyl-CoA → H+ + NADH + Acetoacetyl-CoA in the cytoplasm. 3-hydroxyacyl-CoA dehydrogenase (acetoacetyl-CoA) (EC 1.1.1.35), no gene assigned.
Subsystem: Membrane Lipid Metabolism

- H2O + 2-Methylbut-2-enoyl-CoA → (2S,3S)-3-Hydroxy-2-methylbutanoyl-CoA in the mitochondrion. 2-Methylprop-2-enoyl-CoA (2-Methylbut-2-enoyl-CoA) (EC 4.2.1.17), no gene assigned.
Subsystem: Valine, leucine and isoleucine degradation

- G00146 + phosphatidylethanolamine, yeast-specific → 1,2-Diacylglycerol, yeast-specific + G00147 in the endoplasmic reticulum. H2 phosphoethanolaminyl transferase, endoplasmic reticulum, no gene assigned.
Subsystem: Glycosylphosphatidylinositol (GPI)-anchor biosynthesis

- NAD+ + CoA + 3-Oxopropanoate → CO2 + NADH + Acetyl-CoA in the cytoplasm. methylmalonate-semialdehyde dehydrogenase (malonic semialdehyde) (EC 1.2.1, 1.2.1.18, 1.2.1.27), no gene assigned.
Subsystem: Inositol Metabolism

- H2O + Oxygen + Spermidine → H2O2 + 4-Aminobutanal + 1,3-Diaminopropane in the cytoplasm. Spermidine:(acceptor) oxidoreductase, no gene assigned.
Subsystem: beta-Alanine metabolism

- Succinate [peroxisome] ⇌ Succinate [cytoplasm]. succinate transporter, peroxisome, no gene assigned.
Subsystem: Transport, Glycosomal

- H2O + UDP-glucose → 2 H+ + UMP + alpha-D-Glucose 1-phosphate in the cytoplasm. UDPglucose pyrophosphohydrolase (EC 3.6.1.45, 3.6.1.8, 3.6.1.9), no gene assigned.
Subsystem: Starch and sucrose metabolism

- 2 Oxygen + 5 H2O + 5 CoA + 5 NAD+ + (9Z,12Z,15Z)-Octadecatrienoyl-CoA → 2 H2O2 + 5 Acetyl-CoA + 5 H+ + 5 NADH + Octanoyl-CoA in the peroxisome. linolenoyl-CoA beta-oxidation, no gene assigned.
Subsystem: Fatty acid oxidation, peroxisome

- H2O + D-Glucono-1,5-lactone ⇌ H+ + D-gluconate in the cytoplasm. spontaneous conversion, no gene assigned.
- H+ + ADP + D-Ribulose 5-phosphate ⇌ ATP + D-ribulose in the cytoplasm. D-ribulokinase, no gene assigned.
Subsystem: Pentose phosphate pathway

- Nitrate [extracellular] → Nitrate [cytoplasm]. Nitrate permease, no gene assigned.
Subsystem: NO3 transport

- H2O + L-Glutamine → Ammonium + L-Glutamate in the cytoplasm. glutaminase (EC 1.4.1.13, 1.4.7.1, 3.5.1.2), no gene assigned.
Subsystem: Glutamate metabolism

- Oxygen + Homogentisate → H+ + 4-Maleylacetoacetate in the cytoplasm. Homogentisate:oxygen 1,2-oxidoreductase (decyclizing) (EC 1.13.11.5), no gene assigned.
- 4-Maleylacetoacetate → 4-Fumarylacetoacetate in the cytoplasm. maleylacetoacetate isomerase (EC 5.2.1.2), no gene assigned.
Subsystem: Tyrosine metabolism

- 5-Aminolevulinate [cytoplasm] ⇌ 5-Aminolevulinate [mitochondrion]. 5-Aminolevulinate mitochondrial transport, no gene assigned.
- Protoporphyrinogen IX [cytoplasm] ⇌ Protoporphyrinogen IX [mitochondrion]. protoporphyrinogen IX mitochondrial transport, no gene assigned.
Subsystem: Heme Biosynthesis

- H2O + ATP → H+ + Phosphate + ADP in the cytoplasm. ATP maintenance requirement (EC 3.6.1.15, 3.6.1.3, 3.6.1.5), no gene assigned.
Subsystem: Biomass and maintenance functions

- H2O + NAD+ + IMP → H+ + NADH + Xanthosine 5'-phosphate in the cytoplasm. IMP dehydrogenase (EC 1.1.1.205), no gene assigned.
Subsystem: Purine and Pyrimidine Biosynthesis

- 3-Hexaprenyl-4-hydroxy-5-methoxybenzoate → CO2 + 2-Hexaprenyl-6-methoxyphenol in the mitochondrion. 3-Hexaprenyl-4-hydroxy-5-methoxybenzoate decarboxylase, mitochondrial (EC 4.1.1), no gene assigned.
- Oxygen + 2-Hexaprenyl-6-methoxyphenol → H2O + 2-Hexaprenyl-6-methoxy-1,4-benzoquinone in the mitochondrion. 2-Hexaprenyl-6-methoxyphenol monooxygenase, mitochondrial, no gene assigned.
Subsystem: Quinone Biosynthesis

- L-rhamnose [extracellular] ⇌ L-rhamnose [cytoplasm]. L-rhamnose transport, no gene assigned.
Subsystem: Fructose and mannose metabolism